One subsystem of Path2Models BMID000000142042, a genome-scale metabolic model of Streptococcus gallolyticus (strain UCN34): 4 reactions and 2 genes.
The model assigns no subsystems; reactions are grouped by the KEGG pathway of their KEGG reaction, so a group may be only a fragment of its pathway. Arrows are two-way because the pipeline did not curate directions.

1. D-glyceraldehyde-3-phosphate aldose-ketose-isomerase, EC 5.3.1.1
   glycerone phosphate <-> D-glyceraldehyde 3-phosphate  (intracellular)
   Genes: GALLO_1510

2. 1D-myo-Inositol 3-phosphate phosphohydrolase, EC 3.1.3.25
   H2O + 1D-myo-inositol 3-phosphate(2-) <-> myo-inositol + phosphate  (intracellular)
   Genes: GALLO_1157

3. 1D-myo-Inositol 4-phosphate phosphohydrolase, EC 3.1.3.25
   H2O + 1D-myo-inositol 4-phosphate(2-) <-> myo-inositol + phosphate  (intracellular)
   Genes: GALLO_1157

4. 1D-myo-Inositol 1-phosphate phosphohydrolase, EC 3.1.3.25
   H2O + 1D-myo-inositol 1-phosphate(2-) <-> myo-inositol + phosphate  (intracellular)
   Genes: GALLO_1157

Subsystem: Inositol phosphate metabolism